One subsystem of gapfilled_cpd15793_c0 (C-CoMP-STC/GEM-mit1002), a genome-scale metabolic model of an organism or community that the file does not name: 8 reactions and 8 genes.
The model file names no subsystems; reactions are grouped by the subsystem or pathway that their identifiers have in BiGG, VMH, KEGG or MetaCyc, so a group may be only a fragment of its pathway.

1. pyridoxine 5'-phosphate synthase, EC 2.6.99.2
   1-deoxy-D-xylulose5-phosphate + 3-Amino-2-oxopropyl phosphate => 2 H2O + Phosphate + H+ + Pyridoxine phosphate  (cytosol)
   Genes: 771

2. Pyridoxine 5-phosphate:oxygen oxidoreductase (deaminating), EC 1.4.3.5
   O2 + Pyridoxine phosphate => Pyridoxal phosphate + H2O2  (cytosol)
   Genes: 1672 or 2621

3. D-erythrose 4-phosphate:NAD+ oxidoreductase, EC 1.2.1.72
   H2O + NAD + D-Erythrose4-phosphate => NADH + 2 H+ + 4-Phosphoerythronate  (cytosol)
   Genes: 840

4. 4-phospho-D-erythronate:NAD+ 2-oxidoreductase, EC 1.1.1.290
   NAD + 4-Phosphoerythronate <=> NADH + H+ + 2-Oxo-3-hydroxy-4-phosphobutanoate  (cytosol)
   Genes: 2447

5. O-Phospho-4-hydroxy-L-threonine:2-oxoglutarate aminotransferase, EC 2.6.1.52
   2-Oxoglutarate + 4-(Phosphonooxy)-threonine <=> L-Glutamate + 2-Oxo-3-hydroxy-4-phosphobutanoate  (cytosol)
   Genes: 2107

6. Pyridoxamine-5'-phosphate:oxygen oxidoreductase (deaminating), EC 1.4.3.5
   H2O + O2 + Pyridoxamine phosphate => NH3 + Pyridoxal phosphate + H2O2  (cytosol)
   Genes: 1672 or 2621

7. NAD-dependent threonine 4-phosphate dehydrogenase, EC 1.1.1.262
   NAD + 4-(Phosphonooxy)-threonine <=> NADH + H+ + 2-Amino-3-oxo-4-phosphonooxybutyrate  (cytosol)
   Genes: 762

8. O-Phospho-4-hydroxy-L-threonine phospho-lyase (adding water), EC 4.2.3.1
   H2O + 4-(Phosphonooxy)-threonine => Phosphate + 4-Hydroxy-L-threonine  (cytosol)
   Genes: 2980

Genes: 771, 840, 1672, 2621, 762, 2447, 2980, 2107

Subsystem: Vitamin B6 metabolism